KBase model GCF_000202835.1: Valine, leucine and isoleucine degradation
Organism: Acidiphilium multivorum AIU301
13 reactions and 19 genes.
The model file names no subsystems; reactions are grouped by the subsystem or pathway that their identifiers have in BiGG, VMH, KEGG or MetaCyc, so a group may be only a fragment of its pathway.

1. (2S,3S)-3-hydroxy-2-methylbutanoyl-CoA:NAD+ oxidoreductase, EC 1.1.1.178, 1.1.1.35
   NAD + 2-methyl-3-hydroxy-butyryl-CoA <-> NADH + H+ + 2-Methylacetoacetyl-CoA  (cytosol)
   Genes: ACMV_RS01375 and ACMV_RS00030 and ACMV_RS00815

2. acetyl-CoA:propanoyl-CoA 2-C-acetyltransferase, EC 2.3.1.16, 2.3.1.9
   Acetyl-CoA + Propionyl-CoA <-> CoA + 2-Methylacetoacetyl-CoA  (cytosol)
   Genes: ACMV_RS13550 and ACMV_RS06430 and ACMV_RS08080 and ACMV_RS00025

3. (S)-3-Hydroxy-3-methylglutaryl-CoA hydro-lyase (trans-3-methylglutaconyl-CoA-forming), EC 4.2.1.18
   HMG-CoA <-> H2O + 3-Methylglutaconyl-CoA  (cytosol)
   Genes: ACMV_RS07745

4. 3-Methylcrotonoyl-CoA:carbon-dioxide ligase (ADP-forming), EC 6.4.1.4
   ATP + H2CO3 + Dimethylacryloyl-CoA <-> ADP + Phosphate + H+ + 3-Methylglutaconyl-CoA  (cytosol)
   Genes: ACMV_RS07740 or ACMV_RS07750

5. L-Isoleucine:2-oxoglutarate aminotransferase, EC 2.6.1.42
   2-Oxoglutarate + L-Isoleucine <-> L-Glutamate + 3MOP  (cytosol)
   Genes: ACMV_RS05245

6. L-Valine:2-oxoglutarate aminotransferase, EC 2.6.1.42, 2.6.1.6
   2-Oxoglutarate + L-Valine <-> L-Glutamate + 3-Methyl-2-oxobutanoate  (cytosol)
   Genes: ACMV_RS05245

7. L-Leucine:2-oxoglutarate aminotransferase, EC 2.6.1.42, 2.6.1.6, 2.6.1.67
   2-Oxoglutarate + L-Leucine <-> L-Glutamate + 4MOP  (cytosol)
   Genes: ACMV_RS05245

8. (S)-3-Hydroxyisobutyryl-CoA hydro-lyase, EC 4.2.1.17
   H2O + Methacrylyl-CoA <-> (S)-3-Hydroxyisobutyryl-CoA  (cytosol)
   Genes: ACMV_RS01375 and ACMV_RS18200 and ACMV_RS15320 and ACMV_RS07415

9. (S)-3-Hydroxyisobutyryl-CoA hydrolase, EC 3.1.2.4
   H2O + (S)-3-Hydroxyisobutyryl-CoA -> CoA + H+ + 3-Hydroxyisobutyrate  (cytosol)
   Genes: ACMV_RS06165

10. (2S,3S)-3-Hydroxy-2-methylbutanoyl-CoA hydro-liase, EC 4.2.1.17
   2-methyl-3-hydroxy-butyryl-CoA <-> H2O + Tiglyl-CoA  (cytosol)
   Genes: (ACMV_RS01375 and ACMV_RS18200 and ACMV_RS15320 and ACMV_RS07415) or ACMV_RS00030

11. Branched-chain acyl-CoA dehydrogenase, EC 1.3.99.12
   FADH2 + Tiglyl-CoA -> FAD + H+ + 2-Methylbutyryl-CoA  (cytosol)
   Genes: ACMV_RS06170

12. 3-Methylbutanoyl-CoA:(acceptor) 2,3-oxidoreductase, EC 1.3.8.4, 1.3.99.10, 1.3.99.3
   FADH2 + Dimethylacryloyl-CoA -> FAD + H+ + Isovaleryl-CoA  (cytosol)
   Genes: ACMV_RS12145

13. L-Alanine:3-oxopropanoate aminotransferase, EC 2.6.1.18
   L-Alanine + 3-Oxo-2-methylpropanoate <-> Pyruvate + L-3-Amino-isobutyrate  (cytosol)
   Genes: ACMV_RS03050 and ACMV_RS10990

Genes: ACMV_RS06165, ACMV_RS06170, ACMV_RS01375, ACMV_RS00030, ACMV_RS00815, ACMV_RS07745, ACMV_RS05245, ACMV_RS18200, ACMV_RS15320, ACMV_RS07415, ACMV_RS12145, ACMV_RS03050, ACMV_RS10990, ACMV_RS07740, ACMV_RS07750, ACMV_RS13550, ACMV_RS06430, ACMV_RS08080, ACMV_RS00025